AGORA2 Escherichia coli KTE166: Glycerophospholipid metabolism (part 1 of 2)
Organism: Escherichia coli KTE166
203 reactions and 71 genes.

- 1-Alkenyl-2-acylglycerol + CDPcholine ⇌ Choline plasmalogen + CMP + H+ in the cytosol. CDPcholine:1-alkenyl-2-acylglycerol cholinephosphotransferase, encoded by WP_001518002.1.
- 1-alkyl-sn-glycerol 3-phosphate(1-) + Acetyl-CoA + H+ ⇌ 2-Acetyl-1-alkyl-sn-glycero-3-phosphate + CoA in the cytosol. Acetyl-CoA:1-alkyl-sn-glycero-3-phosphate 2-O-acetyltransferase, encoded by WKI_RS13175 or WP_000989414.1.
- 14-methyl-hexa-decanoyl-ACP + CoA ⇌ acyl carrier protein + fa12coa,Anteiso-C17:0 CoA Anteisoheptadecanoyl-CoA in the cytosol. 14-methyl-hexa-decanoyl-ACP[acyl-carrier-protein] transferase (EC 2.3.1.180), encoded by WKI_RS16540.
- 2-methylbutanoyl-CoA(4-) + acyl carrier protein ⇌ 2-methylbutanoyl-ACP,2-methylbutyryl-ACP + CoA in the cytosol. 2-methylbutanoyl-CoA[acyl-carrier-protein] transferase (EC 2.3.1.180), encoded by WKI_RS16540.
- 12-methyl-tetra-decanoyl-ACP + CoA ⇌ acyl carrier protein + fa4coa,Anteiso-C15:0 CoA Anteisopentadecanoyl-CoA in the cytosol. 12-methyl-tetra-decanoyl-ACP[acyl-carrier-protein] transferase (EC 2.3.1.180), encoded by WKI_RS16540.
- acyl carrier protein + isobutyryl-CoA(4-) ⇌ 2-methylpropionyl-ACP,isobutyryl-ACP + CoA in the cytosol. 2-methylpropionyl-CoA[acyl-carrier-protein] transferase (EC 2.3.1.180), encoded by WKI_RS16540.
- 14-methyl-pentadecanoyl-ACP + CoA ⇌ acyl carrier protein + fa6coa,Iso-C16:0 CoA Isohexadecanoyl-CoA in the cytosol. 14-methyl-pentadecanoyl-ACP[acyl-carrier-protein] transferase (EC 2.3.1.180), encoded by WKI_RS16540.
- 15-methyl-hexa-decanoyl-ACP + CoA ⇌ acyl carrier protein + fa11coa, Iso-C17:0 CoA Isoheptadecanoyl-CoA in the cytosol. 15-methyl-hexa-decanoyl-ACP[acyl-carrier-protein] transferase (EC 2.3.1.180), encoded by WKI_RS16540.
- 13-methyl-tetra-decanoyl-ACP + CoA ⇌ acyl carrier protein + fa3coa,Iso-C15:0 CoA Isopentadecanoyl-CoA in the cytosol. 13-methyl-tetra-decanoyl-ACP[acyl-carrier-protein] transferase (EC 2.3.1.180), encoded by WKI_RS16540.
- 12-methyl-tridecanoyl-ACP + CoA ⇌ acyl carrier protein + fa1coa,Iso-C14:0 CoA Isotetradecanoyl-CoA in the cytosol. 12-methyl-tridecanoyl-ACP[acyl-carrier-protein] transferase (EC 2.3.1.180), encoded by WKI_RS16540.
- acyl carrier protein + Isovaleryl-CoA ⇌ 3-methylbutanoyl-ACP,isovaleryl-ACP + CoA in the cytosol. 3-methylbutanoyl-CoA[acyl-carrier-protein] transferase (EC 2.3.1.180), encoded by WKI_RS16540.
- CoA + Palmitoyl-ACP (n-C16:0ACP) ⇌ acyl carrier protein + Palmitoyl-CoA (n-C16:0CoA) in the cytosol. hexadecanoyl-ACP[acyl-carrier-protein] transferase (EC 2.3.1.180), encoded by WKI_RS16540.
- CoA + Octadecanoyl-ACP (n-C18:0ACP) ⇌ acyl carrier protein + Stearoyl-CoA (n-C18:0CoA) in the cytosol. stearyl-ACP[acyl-carrier-protein] transferase (EC 2.3.1.180), encoded by WKI_RS16540.
- CoA + Myristoyl-ACP (n-C14:0ACP) ⇌ acyl carrier protein + Tetradecanoyl-CoA (n-C14:0CoA) in the cytosol. tetradecanoyl-ACP[acyl-carrier-protein] transferase (EC 2.3.1.180), encoded by WKI_RS16540.
- 1-tetradecanoyl-sn-glycerol 3-phosphate + Tetradecanoyl-CoA (n-C14:0CoA) → CoA + 1,2-ditetradecanoyl-sn-glycerol 3-phosphate in the cytosol. myristoyl-1-acylglycerol-3-phosphate O-acyltransferase (EC 2.3.1.51), encoded by WP_000965712.1 or WKI_RS07090.
- CTP + H+ + 1,2-ditetradecanoyl-sn-glycerol 3-phosphate → CDP-1,2-ditetradecanoylglycerol + Diphosphate in the cytosol. CDP-diacylglycerol synthetase (n-C14:0) (EC 2.7.7.41), encoded by WKI_RS20980 or WP_000922446.1 or WKI_RS14955.
- CDP-1,2-ditetradecanoylglycerol + H2O → CMP + 2 H+ + 1,2-ditetradecanoyl-sn-glycerol 3-phosphate in the cytosol. CDP-Diacylglycerol pyrophostatase (n-C14:0) (EC 3.6.1.26), encoded by WKI_RS02525.
- CDP-1,2-ditetradecanoylglycerol + Glycerol 3-phosphate → CMP + H+ + Phosphatidylglycerophosphate (ditetradecanoyl, n-C14:0) in the cytosol. Phosphatidylglycerol synthase (n-C14:0) (EC 2.7.8.5), encoded by WP_001160187.1 or WKI_RS12270 or WKI_RS14960.
- H2O + Phosphatidylglycerophosphate (ditetradecanoyl, n-C14:0) → Phosphatidylglycerol (ditetradecanoyl, n-C14:0) + phosphate in the cytosol. phosphatidylglycerol phosphate phosphatase (n-C14:0) (EC 3.1.3.27), encoded by (WP_000154044.1 or WKI_RS19990) or (WP_001256538.1 or WKI_RS15735).
- 2 Phosphatidylglycerol (ditetradecanoyl, n-C14:0) ⇌ cardiolipin (tetratetradecanoyl, n-C14:0) + Glycerol in the cytosol. myristoyl-cardiolipin synthase (EC 2.7.8.-), encoded by WKI_RS15880 or WKI_RS18070.
- 2 Phosphatidylglycerol (dihexadecanoyl, n-C16:0) ⇌ cardiolipin (tetrahexadecanoyl, n-C16:0) + Glycerol in the cytosol. palmitoyl-cardiolipin synthase (EC 2.7.8.-), encoded by WKI_RS18070 or WKI_RS15880.
- 2 Phosphatidylglycerol (dioctadecanoyl, n-C18:0) ⇌ cardiolipin (tetraoctadecanoyl, n-C18:0) + Glycerol in the cytosol. stearoyl-cardiolipin synthase (EC 2.7.8.-), encoded by WKI_RS15880 or WKI_RS18070.
- 2 Phosphatidylglycerol (12-methyl-tetradecanoyl, anteiso-C15) ⇌ cardiolipin (12-methyl-tetradecanoyl, anteiso-C15) + Glycerol in the cytosol. anteisopentadecanoyl-cardiolipin synthase (EC 2.7.8.-), encoded by WKI_RS15880 or WKI_RS18070.
- 2 Phosphatidylglycerol (14-methyl-hexadecanoyl, anteiso-C17) ⇌ cardiolipin (14-methyl-hexadecanoyl, anteiso-C17) + Glycerol in the cytosol. anteisoheptadecanoyl-cardiolipin synthase (EC 2.7.8.-), encoded by WKI_RS18070 or WKI_RS15880.
- 2 Phosphatidylglycerol (12-methyltridecanoyl, iso-C14) ⇌ cardiolipin (12-methyl-tridecanoyl, iso-C14) + Glycerol in the cytosol. isotetradecanoyl-cardiolipin synthase (EC 2.7.8.-), encoded by WKI_RS15880 or WKI_RS18070.
- 2 Phosphatidylglycerol (13-methyltetradecanoyl, iso-C15) ⇌ cardiolipin (13-methyl-tetradecanoyl, iso-C15) + Glycerol in the cytosol. isopentadecanoyl-cardiolipin synthase (EC 2.7.8.-), encoded by WKI_RS18070 or WKI_RS15880.
- 2 Phosphatidylglycerol (14-methylpentadecanoyl, iso-C16) ⇌ cardiolipin (14-methyl-pentadecanoyl, iso-C16) + Glycerol in the cytosol. isohexadecanoyl-cardiolipin synthase (EC 2.7.8.-), encoded by WKI_RS18070 or WKI_RS15880.
- 2 Phosphatidylglycerol (15-methyl-hexadecanoyl, iso-C17) ⇌ cardiolipin (15-methyl-hexadecanoyl, iso-C17) + Glycerol in the cytosol. isoheptadecanoyl-cardiolipin synthase (EC 2.7.8.-), encoded by WKI_RS15880 or WKI_RS18070.
- Glycerol + NAD+ → glycerone + H+ + NADH in the cytosol. Glycerol dehydrogenase (EC 1.1.1.6), encoded by (WP_000374004.1 or WKI_RS18960 or WKI_RS02370) or (WP_000374004.1 or WKI_RS02370 or WKI_RS18960).
- ATP + Glycerol → ADP + Glycerol 3-phosphate + H+ in the cytosol. Glycerol Kinase (EC 2.7.1.30), encoded by WKI_RS02485 or WP_000136788.1.
- Dodecanoyl-ACP (n-C12:0ACP) + Glycerol 3-phosphate → 1-acyl-sn-glycerol 3-phosphate(2-) + acyl carrier protein in the cytosol. glycerol-3-phosphate acyltransferase (C12:0) (EC 2.3.1.15), encoded by (WKI_RS01870 or WP_001272796.1) or (WKI_RS06855 and WKI_RS16550).
- 1-acyl-sn-glycerol 3-phosphate(2-) + Dodecanoyl-ACP (n-C12:0ACP) → acyl carrier protein + 1,2-didodecanoyl-sn-glycerol 3-phosphate in the cytosol. 1-tetradecanoyl-sn-glycerol 3-phosphate O-acyltransferase (n-C12:0) (EC 2.3.1.51), encoded by WP_000965712.1 or WKI_RS07090.
- CTP + H+ + 1,2-didodecanoyl-sn-glycerol 3-phosphate → CDP-1,2-didodecanoylglycerol + Diphosphate in the cytosol. CDP-diacylglycerol synthetase (n-C12:0) (EC 2.7.7.41), encoded by WP_000922446.1 or WKI_RS14955 or WKI_RS20980.
- CDP-1,2-didodecanoylglycerol + H2O → CMP + 2 H+ + 1,2-didodecanoyl-sn-glycerol 3-phosphate in the cytosol. CDP-Diacylglycerol pyrophostatase (n-C12:0) (EC 3.6.1.26), encoded by WKI_RS02525.
- CDP-1,2-didodecanoylglycerol + Glycerol 3-phosphate → CMP + H+ + Phosphatidylglycerophosphate (didodecanoyl, n-C12:0) in the cytosol. Phosphatidylglycerol synthase (n-C12:0) (EC 2.7.8.5), encoded by WKI_RS12270 or WP_001160187.1 or WKI_RS14960.
- H2O + Phosphatidylglycerophosphate (didodecanoyl, n-C12:0) → Phosphatidylglycerol (didodecanoyl, n-C12:0) + phosphate in the cytosol. phosphatidylglycerol phosphate phosphatase (n-C14:0) (EC 3.1.3.27), encoded by (WP_000154044.1 or WKI_RS19990) or (WP_001256538.1 or WKI_RS15735).
- CDP-1,2-didodecanoylglycerol + L-serine → CMP + H+ + phosphatidylserine (didodecanoyl, n-C12:0) in the cytosol. Phosphatidylserine syntase (n-C12:0) (EC 2.7.8.8), encoded by WKI_RS09195.
- H+ + phosphatidylserine (didodecanoyl, n-C12:0) → CO2 + phosphatidylethanolamine (didodecanoyl, n-C12:0) in the cytosol. Phosphatidylserine decarboxylase (n-C12:0) (EC 4.1.1.65), encoded by WKI_RS01265.
- 1-acyl-sn-glycerol 3-phosphate(2-) + H2O → laurate + Glycerol 3-phosphate + H+ in the cytosol. Lysophospholipase L1 (2-acylglycerophosphotidate, n-C12:0) (EC 3.1.1.5), encoded by WP_000487654.1 or WKI_RS02965.
- Glycerol 3-phosphate + Myristoyl-ACP (n-C14:0ACP) → 1-tetradecanoyl-sn-glycerol 3-phosphate + acyl carrier protein in the cytosol. glycerol-3-phosphate acyltransferase (C14:0) (EC 2.3.1.15), encoded by (WKI_RS01870 or WP_001272796.1) or (WKI_RS16550 and WKI_RS06855).
- 1-tetradecanoyl-sn-glycerol 3-phosphate + Myristoyl-ACP (n-C14:0ACP) → acyl carrier protein + 1,2-ditetradecanoyl-sn-glycerol 3-phosphate in the cytosol. 1-tetradecanoyl-sn-glycerol 3-phosphate O-acyltransferase (n-C14:0) (EC 2.3.1.51), encoded by WP_000965712.1 or WKI_RS07090.
- 1-tetradecanoyl-sn-glycerol 3-phosphate + H2O → Glycerol 3-phosphate + H+ + tetradecanoate (n-C14:0) in the cytosol. Lysophospholipase L1 (2-acylglycerophosphotidate, n-C14:0) (EC 3.1.1.5), encoded by WKI_RS02965 or WP_000487654.1.
- Glycerol 3-phosphate + cis-tetradec-7-enoyl-[acyl-carrier protein] (n-C14:1) → 1-tetradec-7-enoyl-sn-glycerol 3-phosphate + acyl carrier protein in the cytosol. glycerol-3-phosphate acyltransferase (C14:1) (EC 2.3.1.15), encoded by (WKI_RS01870 or WP_001272796.1) or (WKI_RS16550 and WKI_RS06855).
- 1-tetradec-7-enoyl-sn-glycerol 3-phosphate + cis-tetradec-7-enoyl-[acyl-carrier protein] (n-C14:1) → acyl carrier protein + 1,2-ditetradec-7-enoyl-sn-glycerol 3-phosphate in the cytosol. 1-tetradec-7-enoyl-sn-glycerol 3-phosphate O-acyltransferase (n-C14:1) (EC 2.3.1.51), encoded by WP_000965712.1 or WKI_RS07090.
- CTP + H+ + 1,2-ditetradec-7-enoyl-sn-glycerol 3-phosphate → CDP-1,2-ditetradec-7-enoylglycerol + Diphosphate in the cytosol. CDP-diacylglycerol synthetase (n-C14:1) (EC 2.7.7.41), encoded by WKI_RS20980 or WP_000922446.1 or WKI_RS14955.
- CDP-1,2-ditetradec-7-enoylglycerol + H2O → CMP + 2 H+ + 1,2-ditetradec-7-enoyl-sn-glycerol 3-phosphate in the cytosol. CDP-Diacylglycerol pyrophostatase (n-C14:1) (EC 3.6.1.26), encoded by WKI_RS02525.
- CDP-1,2-ditetradec-7-enoylglycerol + Glycerol 3-phosphate → CMP + H+ + Phosphatidylglycerophosphate (ditetradec-7-enoyl, n-C14:1) in the cytosol. Phosphatidylglycerol synthase (n-C14:1) (EC 2.7.8.5), encoded by WKI_RS14960 or WP_001160187.1 or WKI_RS12270.
- H2O + Phosphatidylglycerophosphate (ditetradec-7-enoyl, n-C14:1) → Phosphatidylglycerol (ditetradec-7-enoyl, n-C14:1) + phosphate in the cytosol. phosphatidylglycerol phosphate phosphatase (n-C14:1) (EC 3.1.3.27), encoded by (WP_000154044.1 or WKI_RS19990) or (WP_001256538.1 or WKI_RS15735).
- CDP-1,2-ditetradec-7-enoylglycerol + L-serine → CMP + H+ + phosphatidylserine (ditetradec-7-enoyl, n-C14:1) in the cytosol. Phosphatidylserine syntase (n-C14:1) (EC 2.7.8.8), encoded by WKI_RS09195.
- H+ + phosphatidylserine (ditetradec-7-enoyl, n-C14:1) → CO2 + phosphatidylethanolamine (ditetradec-7-enoyl, n-C14:1) in the cytosol. Phosphatidylserine decarboxylase (n-C14:1) (EC 4.1.1.65), encoded by WKI_RS01265.
- 1-tetradec-7-enoyl-sn-glycerol 3-phosphate + H2O → Glycerol 3-phosphate + H+ + tetradecenoate (n-C14:1) in the cytosol. Lysophospholipase L1 (2-acylglycerophosphotidate, n-C14:1) (EC 3.1.1.5), encoded by WKI_RS02965 or WP_000487654.1.
- Glycerol 3-phosphate + Palmitoyl-ACP (n-C16:0ACP) → 1-hexadecanoyl-sn-glycerol 3-phosphate + acyl carrier protein in the cytosol. glycerol-3-phosphate acyltransferase (C16:0) (EC 2.3.1.15), encoded by (WKI_RS01870 or WP_001272796.1) or (WKI_RS16550 and WKI_RS06855).
- 1-hexadecanoyl-sn-glycerol 3-phosphate + Palmitoyl-CoA (n-C16:0CoA) → CoA + 1,2-dihexadecanoyl-sn-glycerol 3-phosphate in the cytosol. palmitoyl-1-acylglycerol-3-phosphate O-acyltransferase (EC 2.3.1.51), encoded by WKI_RS07090 or WP_000965712.1.
- CTP + H+ + 1,2-dihexadecanoyl-sn-glycerol 3-phosphate → CDP-1,2-dihexadecanoylglycerol + Diphosphate in the cytosol. CDP-diacylglycerol synthetase (n-C16:0) (EC 2.7.7.41), encoded by WKI_RS14955 or WP_000922446.1 or WKI_RS20980.
- CDP-1,2-dihexadecanoylglycerol + H2O → CMP + 2 H+ + 1,2-dihexadecanoyl-sn-glycerol 3-phosphate in the cytosol. CDP-Diacylglycerol pyrophostatase (n-C16:0) (EC 3.6.1.26), encoded by WKI_RS02525.
- CDP-1,2-dihexadecanoylglycerol + Glycerol 3-phosphate → CMP + H+ + Phosphatidylglycerophosphate (dihexadecanoyl, n-C16:0) in the cytosol. Phosphatidylglycerol synthase (n-C16:0) (EC 2.7.8.5), encoded by WKI_RS14960 or WP_001160187.1 or WKI_RS12270.
- H2O + Phosphatidylglycerophosphate (dihexadecanoyl, n-C16:0) → Phosphatidylglycerol (dihexadecanoyl, n-C16:0) + phosphate in the cytosol. phosphatidylglycerol phosphate phosphatase (n-C16:0) (EC 3.1.3.27), encoded by (WP_000154044.1 or WKI_RS19990) or (WKI_RS15735 or WP_001256538.1).
- CDP-1,2-dihexadecanoylglycerol + L-serine → CMP + H+ + phosphatidylserine (dihexadecanoyl, n-C16:0) in the cytosol. Phosphatidylserine syntase (n-C16:0) (EC 2.7.8.8), encoded by WKI_RS09195.
- H+ + phosphatidylserine (dihexadecanoyl, n-C16:0) → CO2 + phosphatidylethanolamine (dihexadecanoyl, n-C16:0) in the cytosol. Phosphatidylserine decarboxylase (n-C16:0) (EC 4.1.1.65), encoded by WKI_RS01265.
- 1-hexadecanoyl-sn-glycerol 3-phosphate + Palmitoyl-ACP (n-C16:0ACP) → acyl carrier protein + 1,2-dihexadecanoyl-sn-glycerol 3-phosphate in the cytosol. 1-hexadecanoyl-sn-glycerol 3-phosphate O-acyltransferase (n-C16:0) (EC 2.3.1.51), encoded by WKI_RS07090 or WP_000965712.1.
- 1-hexadecanoyl-sn-glycerol 3-phosphate + H2O → Glycerol 3-phosphate + H+ + Hexadecanoate (n-C16:0) in the cytosol. Lysophospholipase L1 (2-acylglycerophosphotidate, n-C16:0) (EC 3.1.1.5), encoded by WP_000487654.1 or WKI_RS02965.
- Glycerol 3-phosphate + cis-hexadec-9-enoyl-[acyl-carrier protein] (n-C16:1) → 1-hexadec-9-enoyl-sn-glycerol 3-phosphate + acyl carrier protein in the cytosol. glycerol-3-phosphate acyltransferase (C16:1) (EC 2.3.1.15), encoded by (WKI_RS01870 or WP_001272796.1) or (WKI_RS16550 and WKI_RS06855).
- 1-hexadec-9-enoyl-sn-glycerol 3-phosphate + cis-hexadec-9-enoyl-[acyl-carrier protein] (n-C16:1) → acyl carrier protein + 1,2-dihexadec-9-enoyl-sn-glycerol 3-phosphate in the cytosol. 1-hexadec-7-enoyl-sn-glycerol 3-phosphate O-acyltransferase (n-C16:1) (EC 2.3.1.51), encoded by WKI_RS07090 or WP_000965712.1.
- CTP + H+ + 1,2-dihexadec-9-enoyl-sn-glycerol 3-phosphate → CDP-1,2-dihexadec-9-enoylglycerol + Diphosphate in the cytosol. CDP-diacylglycerol synthetase (n-C16:1) (EC 2.7.7.41), encoded by WP_000922446.1 or WKI_RS14955 or WKI_RS20980.
- CDP-1,2-dihexadec-9-enoylglycerol + H2O → CMP + 2 H+ + 1,2-dihexadec-9-enoyl-sn-glycerol 3-phosphate in the cytosol. CDP-Diacylglycerol pyrophostatase (n-C16:1) (EC 3.6.1.26), encoded by WKI_RS02525.
- CDP-1,2-dihexadec-9-enoylglycerol + Glycerol 3-phosphate → CMP + H+ + Phosphatidylglycerophosphate (dihexadec-9-enoyl, n-C16:1) in the cytosol. Phosphatidylglycerol synthase (n-C16:1) (EC 2.7.8.5), encoded by WP_001160187.1 or WKI_RS12270 or WKI_RS14960.
- H2O + Phosphatidylglycerophosphate (dihexadec-9-enoyl, n-C16:1) → Phosphatidylglycerol (dihexadec-9-enoyl, n-C16:1) + phosphate in the cytosol. phosphatidylglycerol phosphate phosphatase (n-C16:1) (EC 3.1.3.27), encoded by (WP_000154044.1 or WKI_RS19990) or (WKI_RS15735 or WP_001256538.1).
- CDP-1,2-dihexadec-9-enoylglycerol + L-serine → CMP + H+ + phosphatidylserine (dihexadec-9-enoyl, n-C16:1) in the cytosol. Phosphatidylserine syntase (n-C16:1) (EC 2.7.8.8), encoded by WKI_RS09195.
- H+ + phosphatidylserine (dihexadec-9-enoyl, n-C16:1) → CO2 + phosphatidylethanolamine (dihexadec-9enoyl, n-C16:1) in the cytosol. Phosphatidylserine decarboxylase (n-C16:1) (EC 4.1.1.65), encoded by WKI_RS01265.
- 1-hexadec-9-enoyl-sn-glycerol 3-phosphate + H2O → Glycerol 3-phosphate + H+ + Hexadecenoate (n-C16:1) in the cytosol. Lysophospholipase L1 (2-acylglycerophosphotidate, n-C16:1) (EC 3.1.1.5), encoded by WP_000487654.1 or WKI_RS02965.
- Glycerol 3-phosphate + Octadecanoyl-ACP (n-C18:0ACP) → 1-octadecanoyl-sn-glycerol 3-phosphate + acyl carrier protein in the cytosol. glycerol-3-phosphate acyltransferase (C18:0) (EC 2.3.1.15), encoded by (WP_001272796.1 or WKI_RS01870) or (WKI_RS06855 and WKI_RS16550).
- 1-octadecanoyl-sn-glycerol 3-phosphate + Stearoyl-CoA (n-C18:0CoA) → CoA + 1,2-dioctadecanoyl-sn-glycerol 3-phosphate in the cytosol. stearoyl-1-acylglycerol-3-phosphate O-acyltransferase (EC 2.3.1.51), encoded by WP_000965712.1 or WKI_RS07090.
- CTP + H+ + 1,2-dioctadecanoyl-sn-glycerol 3-phosphate → CDP-1,2-dioctadecanoylglycerol + Diphosphate in the cytosol. CDP-diacylglycerol synthetase (n-C18:0) (EC 2.7.7.41), encoded by WKI_RS20980 or WKI_RS14955 or WP_000922446.1.
- CDP-1,2-dioctadecanoylglycerol + H2O → CMP + 2 H+ + 1,2-dioctadecanoyl-sn-glycerol 3-phosphate in the cytosol. CDP-Diacylglycerol pyrophostatase (n-C18:0) (EC 3.6.1.26), encoded by WKI_RS02525.
- CDP-1,2-dioctadecanoylglycerol + Glycerol 3-phosphate → CMP + H+ + Phosphatidylglycerophosphate (dioctadecanoyl, n-C18:0) in the cytosol. Phosphatidylglycerol synthase (n-C18:0) (EC 2.7.8.5), encoded by WKI_RS14960 or WKI_RS12270 or WP_001160187.1.
- H2O + Phosphatidylglycerophosphate (dioctadecanoyl, n-C18:0) → Phosphatidylglycerol (dioctadecanoyl, n-C18:0) + phosphate in the cytosol. phosphatidylglycerol phosphate phosphatase (n-C18:0) (EC 3.1.3.27), encoded by (WP_000154044.1 or WKI_RS19990) or (WP_001256538.1 or WKI_RS15735).
- CDP-1,2-dioctadecanoylglycerol + L-serine → CMP + H+ + phosphatidylserine (dioctadecanoyl, n-C18:0) in the cytosol. Phosphatidylserine syntase (n-C18:0) (EC 2.7.8.8), encoded by WKI_RS09195.
- H+ + phosphatidylserine (dioctadecanoyl, n-C18:0) → CO2 + phosphatidylethanolamine (dioctadecanoyl, n-C18:0) in the cytosol. Phosphatidylserine decarboxylase (n-C18:0) (EC 4.1.1.65), encoded by WKI_RS01265.
- 1-octadecanoyl-sn-glycerol 3-phosphate + Octadecanoyl-ACP (n-C18:0ACP) → acyl carrier protein + 1,2-dioctadecanoyl-sn-glycerol 3-phosphate in the cytosol. 1-octadecanoyl-sn-glycerol 3-phosphate O-acyltransferase (n-C18:0) (EC 2.3.1.51), encoded by WP_000965712.1 or WKI_RS07090.
- 1-octadecanoyl-sn-glycerol 3-phosphate + H2O → Glycerol 3-phosphate + H+ + octadecanoate (n-C18:0) in the cytosol. Lysophospholipase L1 (2-acylglycerophosphotidate, n-C18:0) (EC 3.1.1.5), encoded by WP_000487654.1 or WKI_RS02965.
- Glycerol 3-phosphate + cis-octadec-11-enoyl-[acyl-carrier protein] (n-C18:1) → 1-octadec-11-enoyl-sn-glycerol 3-phosphate + acyl carrier protein in the cytosol. glycerol-3-phosphate acyltransferase (C18:1) (EC 2.3.1.15), encoded by (WKI_RS01870 or WP_001272796.1) or (WKI_RS16550 and WKI_RS06855).
- 1-octadec-11-enoyl-sn-glycerol 3-phosphate + cis-octadec-11-enoyl-[acyl-carrier protein] (n-C18:1) → acyl carrier protein + 1,2-dioctadec-11-enoyl-sn-glycerol 3-phosphate in the cytosol. 1-octadec-7-enoyl-sn-glycerol 3-phosphate O-acyltransferase (n-C18:1) (EC 2.3.1.51), encoded by WP_000965712.1 or WKI_RS07090.
- CTP + H+ + 1,2-dioctadec-11-enoyl-sn-glycerol 3-phosphate → CDP-1,2-dioctadec-11-enoylglycerol + Diphosphate in the cytosol. CDP-diacylglycerol synthetase (n-C18:1) (EC 2.7.7.41), encoded by WP_000922446.1 or WKI_RS14955 or WKI_RS20980.
- CDP-1,2-dioctadec-11-enoylglycerol + H2O → CMP + 2 H+ + 1,2-dioctadec-11-enoyl-sn-glycerol 3-phosphate in the cytosol. CDP-Diacylglycerol pyrophostatase (n-C18:1) (EC 3.6.1.26), encoded by WKI_RS02525.
- CDP-1,2-dioctadec-11-enoylglycerol + Glycerol 3-phosphate → CMP + H+ + Phosphatidylglycerophosphate (dioctadec-11-enoyl, n-C18:1) in the cytosol. Phosphatidylglycerol synthase (n-C18:1) (EC 2.7.8.5), encoded by WKI_RS14960 or WKI_RS12270 or WP_001160187.1.
- H2O + Phosphatidylglycerophosphate (dioctadec-11-enoyl, n-C18:1) → Phosphatidylglycerol (dioctadec-11-enoyl, n-C18:1) + phosphate in the cytosol. phosphatidylglycerol phosphate phosphatase (n-C18:1) (EC 3.1.3.27), encoded by (WKI_RS19990 or WP_000154044.1) or (WP_001256538.1 or WKI_RS15735).
- CDP-1,2-dioctadec-11-enoylglycerol + L-serine → CMP + H+ + phosphatidylserine (dioctadec-11-enoyl, n-C18:1) in the cytosol. Phosphatidylserine syntase (n-C18:1) (EC 2.7.8.8), encoded by WKI_RS09195.
- H+ + phosphatidylserine (dioctadec-11-enoyl, n-C18:1) → CO2 + phosphatidylethanolamine (dioctadec-11-enoyl, n-C18:1) in the cytosol. Phosphatidylserine decarboxylase (n-C18:1) (EC 4.1.1.65), encoded by WKI_RS01265.
- 1-octadec-11-enoyl-sn-glycerol 3-phosphate + H2O → Glycerol 3-phosphate + H+ + octadecenoate (n-C18:1) in the cytosol. Lysophospholipase L1 (2-acylglycerophosphotidate, n-C18:1) (EC 3.1.1.5), encoded by WP_000487654.1 or WKI_RS02965.
- fa4coa,Anteiso-C15:0 CoA Anteisopentadecanoyl-CoA + Glycerol 3-phosphate + H+ → 1-anteisopentadecanoyl-sn-glycerol 3-phosphate (12-methyl-tetradecanoyl, anteiso-C15) + CoA in the cytosol. anteisopentadecanoyl-glycerol-3-phosphate O-acyltransferase (EC 2.3.1.15), encoded by (WP_001272796.1 or WKI_RS01870) or (WKI_RS16550 and WKI_RS06855).
- 1-anteisopentadecanoyl-sn-glycerol 3-phosphate (12-methyl-tetradecanoyl, anteiso-C15) + fa4coa,Anteiso-C15:0 CoA Anteisopentadecanoyl-CoA → CoA + H+ + 1,2-dianteisopentadecanoyl-sn-glycerol 3-phosphate (12-methyl-tetradecanoyl, anteiso-C15) in the cytosol. anteisopentadecanoyl-1-acylglycerol-3-phosphate O-acyltransferase (EC 2.3.1.51), encoded by WP_000965712.1 or WKI_RS07090.
- CTP + H+ + 1,2-dianteisopentadecanoyl-sn-glycerol 3-phosphate (12-methyl-tetradecanoyl, anteiso-C15) → CDP-1,2-dianteisopentadecanoylglycerol (12-methyl-tetradecanoyl, anteiso-C15) + Diphosphate in the cytosol. anteisopentadecanoyl-phosphatidate cytidylyltransferase (EC 2.7.7.41), encoded by WKI_RS14955 or WP_000922446.1 or WKI_RS20980.
- CDP-1,2-dianteisopentadecanoylglycerol (12-methyl-tetradecanoyl, anteiso-C15) + Glycerol 3-phosphate → CMP + H+ + Phosphatidylglycerophosphate (12-methyl-tetradecanoyl, anteiso-C15) in the cytosol. anteisopentadecanoyl-CDPdiacylglycerolsn-glycerol-3-phosphate 3-phosphatidyltransferase (EC 2.7.8.5), encoded by WKI_RS12270 or WP_001160187.1 or WKI_RS14960.
- H2O + Phosphatidylglycerophosphate (12-methyl-tetradecanoyl, anteiso-C15) → Phosphatidylglycerol (12-methyl-tetradecanoyl, anteiso-C15) + phosphate in the cytosol. anteisopentadecanoyl-Phosphatidylglycerophosphate phosphohydrolase (EC 3.1.3.27), encoded by (WKI_RS19990 or WP_000154044.1) or (WP_001256538.1 or WKI_RS15735).
- CDP-1,2-dianteisopentadecanoylglycerol (12-methyl-tetradecanoyl, anteiso-C15) + L-serine → CMP + H+ + Phosphatidylserine (12-methyl-tetradecanoyl, anteiso-C15) in the cytosol. anteisopentadecanoyl-CDPdiacylglycerol-serine O-phosphatidyltransferase (EC 2.7.8.8), encoded by WKI_RS09195.
- H+ + Phosphatidylserine (12-methyl-tetradecanoyl, anteiso-C15) → CO2 + Phosphatidylethanolamine (12-methyl-tetradecanoyl, anteiso-C15) in the cytosol. anteisopentadecanoyl-phosphatidylserine decarboxylase (EC 4.1.1.65), encoded by WKI_RS01265.
- fa12coa,Anteiso-C17:0 CoA Anteisoheptadecanoyl-CoA + Glycerol 3-phosphate → 1-anteisoheptadecanoyl-sn-glycerol 3-phosphate (14-methyl-hexadecanoyl, anteiso-C17) + CoA in the cytosol. anteisoheptadecanoyl-glycerol-3-phosphate O-acyltransferase (EC 2.3.1.15), encoded by (WKI_RS01870 or WP_001272796.1) or (WKI_RS16550 and WKI_RS06855).
- 1-anteisoheptadecanoyl-sn-glycerol 3-phosphate (14-methyl-hexadecanoyl, anteiso-C17) + fa12coa,Anteiso-C17:0 CoA Anteisoheptadecanoyl-CoA → CoA + 1,2-dianteisoheptadecanoyl-sn-glycerol 3-phosphate (14-methyl-hexadecanoyl, anteiso-C17) in the cytosol. anteisoheptadecanoyl-1-acylglycerol-3-phosphate O-acyltransferase (EC 2.3.1.51), encoded by WKI_RS07090 or WP_000965712.1.
- CTP + H+ + 1,2-dianteisoheptadecanoyl-sn-glycerol 3-phosphate (14-methyl-hexadecanoyl, anteiso-C17) → CDP-1,2-dianteisoheptadecanoylglycerol (14-methyl-hexadecanoyl, anteiso-C17) + Diphosphate in the cytosol. anteisoheptadecanoyl-phosphatidate cytidylyltransferase (EC 2.7.7.41), encoded by WKI_RS20980 or WKI_RS14955 or WP_000922446.1.
- CDP-1,2-dianteisoheptadecanoylglycerol (14-methyl-hexadecanoyl, anteiso-C17) + Glycerol 3-phosphate → CMP + H+ + Phosphatidylglycerophosphate (14-methyl-hexadecanoyl, anteiso-C17) in the cytosol. anteisoheptadecanoyl-CDPdiacylglycerolsn-glycerol-3-phosphate 3-phosphatidyltransferase (EC 2.7.8.5), encoded by WP_001160187.1 or WKI_RS12270 or WKI_RS14960.
- H2O + Phosphatidylglycerophosphate (14-methyl-hexadecanoyl, anteiso-C17) → Phosphatidylglycerol (14-methyl-hexadecanoyl, anteiso-C17) + phosphate in the cytosol. anteisoheptadecanoyl-Phosphatidylglycerophosphate phosphohydrolase (EC 3.1.3.27), encoded by (WP_000154044.1 or WKI_RS19990) or (WKI_RS15735 or WP_001256538.1).
- CDP-1,2-dianteisoheptadecanoylglycerol (14-methyl-hexadecanoyl, anteiso-C17) + L-serine → CMP + H+ + Phosphatidylserine (14-methyl-hexadecanoyl, anteiso-C17) in the cytosol. anteisoheptadecanoyl-CDPdiacylglycerol-serine O-phosphatidyltransferase (EC 2.7.8.8), encoded by WKI_RS09195.
- H+ + Phosphatidylserine (14-methyl-hexadecanoyl, anteiso-C17) → CO2 + Phosphatidylethanolamine (14-methyl-hexadecanoyl, anteiso-C17) in the cytosol. anteisoheptadecanoyl-phosphatidylserine decarboxylase (EC 4.1.1.65), encoded by WKI_RS01265.